Terpenoid backbone biosynthesis - Stutzerimonas stutzeri DSM 4166
KEGG pathway psr00900
Organism: Stutzerimonas stutzeri DSM 4166 (Prokaryotes > Bacteria > other Gammaproteobacteria > Stutzerimonas)
Genes are placed on KEGG's reference pathway by orthology. The organism may not use every step.
Class: Metabolism > Metabolism of terpenoids and polyketides

Terpenoids, also known as isoprenoids, are a large class of natural products consisting of isoprene (C5) units. There are two biosynthetic pathways, the mevalonate pathway and the non-mevalonate pathway or the MEP/DOXP pathway, for the terpenoid building blocks: isopentenyl diphosphate (IPP) and dimethylallyl diphosphate (DMAPP). The action of prenyltransferases then generates higher-order building blocks: geranyl diphosphate (GPP), farsenyl diphosphate (FPP), and geranylgeranyl diphosphate (GGPP), which are the precursors of monoterpenoids (C10), sesquiterpenoids (C15), and diterpenoids (C20), respectively. Condensation of these building blocks gives rise to the precursors of sterols (C30) and carotenoids (C40). The MEP/DOXP pathway is absent in higher animals and fungi, but in green plants the MEP/DOXP and mevalonate pathways co-exist in separate cellular compartments. The MEP/DOXP pathway, operating in the plastids, is responsible for the formation of essential oil monoterpenes and linalyl acetate, some sesquiterpenes, diterpenes, and carotenoids and phytol. The mevalonate pathway, operating in the cytosol, gives rise to triterpenes, sterols, and most sesquiterpenes.

## C5 isoprenoid biosynthesis, non-mevalonate pathway (module M00096, complete in this genome)
1) D-Glyceraldehyde 3-phosphate + Pyruvate <=> 1-Deoxy-D-xylulose 5-phosphate. Pyruvate + D-Glyceraldehyde 3-phosphate <=> 1-Deoxy-D-xylulose 5-phosphate + CO2 (R05636, EC 2.2.1.7). Catalysed by 1-deoxy-D-xylulose-5-phosphate synthase: dxs (PSTAA_3795).
2) 1-Deoxy-D-xylulose 5-phosphate => 2-C-Methyl-D-erythritol 4-phosphate. 2-C-Methyl-D-erythritol 4-phosphate + NADP+ <=> 1-Deoxy-D-xylulose 5-phosphate + NADPH + H+ (R05688, EC 1.1.1.267). Catalysed by 1-deoxy-D-xylulose-5-phosphate reductoisomerase: dxr (PSTAA_1566).
3) 2-C-Methyl-D-erythritol 4-phosphate => 4-(Cytidine 5'-diphospho)-2-C-methyl-D-erythritol. 2-C-Methyl-D-erythritol 4-phosphate + CTP <=> 4-(Cytidine 5'-diphospho)-2-C-methyl-D-erythritol + Diphosphate (R05633, EC 2.7.7.60). Catalysed by 2-C-methyl-D-erythritol 4-phosphate cytidylyltransferase: ispD (PSTAA_1583).
4) 4-(Cytidine 5'-diphospho)-2-C-methyl-D-erythritol => 2-Phospho-4-(cytidine 5'-diphospho)-2-C-methyl-D-erythritol. 4-(Cytidine 5'-diphospho)-2-C-methyl-D-erythritol + ATP <=> 2-Phospho-4-(cytidine 5'-diphospho)-2-C-methyl-D-erythritol + ADP (R05634, EC 2.7.1.148). Catalysed by 4-diphosphocytidyl-2-C-methyl-D-erythritol kinase: ipk (PSTAA_3352).
5) 2-Phospho-4-(cytidine 5'-diphospho)-2-C-methyl-D-erythritol => 2-C-Methyl-D-erythritol 2,4-cyclodiphosphate. 2-Phospho-4-(cytidine 5'-diphospho)-2-C-methyl-D-erythritol <=> 2-C-Methyl-D-erythritol 2,4-cyclodiphosphate + CMP (R05637, EC 4.6.1.12). Catalysed by 2-C-methyl-D-erythritol 2,4-cyclodiphosphate synthase: ispF (PSTAA_1591).
6) 2-C-Methyl-D-erythritol 2,4-cyclodiphosphate => 1-Hydroxy-2-methyl-2-butenyl 4-diphosphate. 2-C-Methyl-D-erythritol 2,4-cyclodiphosphate + 2 Reduced ferredoxin <=> 1-Hydroxy-2-methyl-2-butenyl 4-diphosphate + H2O + 2 Oxidized ferredoxin (R08689, EC 1.17.7.1). Catalysed by (E)-4-hydroxy-3-methylbut-2-enyl-diphosphate synthase: ispG (PSTAA_3193). Alternatively: 1-Hydroxy-2-methyl-2-butenyl 4-diphosphate + H2O + Oxidized flavodoxin <=> 2-C-Methyl-D-erythritol 2,4-cyclodiphosphate + Reduced flavodoxin (R10859, EC 1.17.7.3). Catalysed by (E)-4-hydroxy-3-methylbut-2-enyl-diphosphate synthase: ispG.
7) 1-Hydroxy-2-methyl-2-butenyl 4-diphosphate => Isopentenyl diphosphate. 1-Hydroxy-2-methyl-2-butenyl 4-diphosphate + 2 Reduced ferredoxin + 2 H+ <=> Isopentenyl diphosphate + 2 Oxidized ferredoxin + H2O (R05884, EC 1.17.7.4). Catalysed by 4-hydroxy-3-methylbut-2-en-1-yl diphosphate reductase: ispH (PSTAA_0932).
8) Isopentenyl diphosphate <=> Dimethylallyl diphosphate (R01123, EC 5.3.3.2). Catalysed by isopentenyl-diphosphate Delta-isomerase: PSTAA_3969.

## C10-C20 isoprenoid biosynthesis, bacteria (module M00364, complete in this genome)
1) Dimethylallyl diphosphate + Isopentenyl diphosphate => Geranyl diphosphate. Dimethylallyl diphosphate + Isopentenyl diphosphate <=> Diphosphate + Geranyl diphosphate (R01658, EC 2.5.1.1). Catalysed by geranylgeranyl diphosphate synthase, type II: PSTAA_3970, ispA (PSTAA_3794).
2) Geranyl diphosphate + Isopentenyl diphosphate => trans,trans-Farnesyl diphosphate. Geranyl diphosphate + Isopentenyl diphosphate <=> Diphosphate + trans,trans-Farnesyl diphosphate (R02003, EC 2.5.1.10). Catalysed by geranylgeranyl diphosphate synthase, type II: PSTAA_3970, ispA.
3) trans,trans-Farnesyl diphosphate + Isopentenyl diphosphate => Geranylgeranyl diphosphate. trans,trans-Farnesyl diphosphate + Isopentenyl diphosphate <=> Diphosphate + Geranylgeranyl diphosphate (R02061, EC 2.5.1.29). Catalysed by geranylgeranyl diphosphate synthase, type II: PSTAA_3970, ispA.

## Further reactions
Acetyl-CoA <=> Acetoacetyl-CoA. 2 Acetyl-CoA <=> CoA + Acetoacetyl-CoA (R00238, EC 2.3.1.9). Catalysed by acetyl-CoA C-acetyltransferase: PSTAA_3377, fadAx (PSTAA_1940).
trans-Anhydromevalonate 5-phosphate => Isopentenyl phosphate. trans-Anhydromevalonate 5-phosphate <=> Isopentenyl phosphate + CO2 (R12895, EC 4.1.1.126). Catalysed by flavin prenyltransferase: PSTAA_3770.
1-Hydroxy-2-methyl-2-butenyl 4-diphosphate => Dimethylallyl diphosphate. Dimethylallyl diphosphate + 2 Oxidized ferredoxin + H2O <=> 1-Hydroxy-2-methyl-2-butenyl 4-diphosphate + 2 Reduced ferredoxin + 2 H+ (R08210, EC 1.17.7.4). Catalysed by 4-hydroxy-3-methylbut-2-en-1-yl diphosphate reductase: ispH.
trans,trans-Farnesyl diphosphate => di-trans,poly-cis-Undecaprenyl diphosphate. trans,trans-Farnesyl diphosphate + 8 Isopentenyl diphosphate <=> di-trans,poly-cis-Undecaprenyl diphosphate + 8 Diphosphate (R06447, EC 2.5.1.31). Catalysed by undecaprenyl diphosphate synthase: uppS (PSTAA_1564).
trans,trans-Farnesyl diphosphate => all-trans-Octaprenyl diphosphate. trans,trans-Farnesyl diphosphate + 5 Isopentenyl diphosphate <=> all-trans-Octaprenyl diphosphate + 5 Diphosphate (R09248, EC 2.5.1.90). Catalysed by octaprenyl-diphosphate synthase: ispB (PSTAA_0920).

## Compounds on the reference map, across all species
Pyruvate; Acetyl-CoA; D-Glyceraldehyde 3-phosphate; Isopentenyl diphosphate; Dimethylallyl diphosphate; Acetoacetyl-CoA; Geranyl diphosphate; Geranylgeranyl diphosphate; (S)-3-Hydroxy-3-methylglutaryl-CoA; (R)-Mevalonate; trans,trans-Farnesyl diphosphate; (R)-5-Phosphomevalonate; (2E,6E)-Farnesol; (R)-5-Diphosphomevalonate; all-trans-Hexaprenyl diphosphate; cis-1,4-Polyisoprene; 2-trans,6-trans-Farnesal; all-trans-Nonaprenyl diphosphate; all-trans-Octaprenyl diphosphate; all-trans-Heptaprenyl diphosphate; Protein C-terminal S-farnesyl-L-cysteine; di-trans,poly-cis-Undecaprenyl diphosphate; Protein C-terminal S-farnesyl-L-cysteine methyl ester; Phytyl diphosphate; ditrans,polycis-Polyprenyl diphosphate; Polyprenol; 2-C-Methyl-D-erythritol 4-phosphate; 4-(Cytidine 5'-diphospho)-2-C-methyl-D-erythritol; 2-Phospho-4-(cytidine 5'-diphospho)-2-C-methyl-D-erythritol; 1-Deoxy-D-xylulose 5-phosphate; 2-C-Methyl-D-erythritol 2,4-cyclodiphosphate; 1-Hydroxy-2-methyl-2-butenyl 4-diphosphate; Isoprene; 2-cis,6-trans-Farnesyl diphosphate; all-trans-Decaprenyl diphosphate; trans,octacis-Decaprenyl diphosphate; Farnesylcysteine; 2-cis,6-cis-Farnesyl diphosphate; tritrans,heptacis-Undecaprenyl diphosphate; trans,polycis-Polyprenyl diphosphate; S-Farnesyl protein; trans,trans-Farnesyl phosphate; Isopentenyl phosphate; (R)-Mevalonate 3-phosphate; (R)-Mevalonate 3,5-bisphosphate; trans-Anhydromevalonate 5-phosphate

## Modules complete in this genome
C10-C20 isoprenoid biosynthesis, bacteria (M00364)
C5 isoprenoid biosynthesis, non-mevalonate pathway (M00096)

## Related pathways
Glycolysis / Gluconeogenesis; Ubiquinone and other terpenoid-quinone biosynthesis; Cysteine and methionine metabolism; Carotenoid biosynthesis
